Coenzyme A Biosynthesis in an organism or community that the file does not name
Subsystem of AAA028E20Balanced (celawson87/reverseEcology), a genome-scale metabolic model of an organism or community that the file does not name. It holds 5 reactions and 3 genes.

- ATP + PAN ⇌ ADP + 4-phosphopantothenate in the cytoplasm. ATP:pantothenate 4'-phosphotransferase (EC 2.7.1.33), encoded by AAA028E20_AnnotatedGenome.CDS.1739.
- L-Cysteine + 4-phosphopantothenate + CTP → PPi + CMP + (R)-4'-Phosphopantothenoyl-L-cysteine in the cytoplasm. phosphopantothenate-cysteine ligase (EC 6.3.2.5), encoded by AAA028E20_AnnotatedGenome.CDS.1119.
- H+ + (R)-4'-Phosphopantothenoyl-L-cysteine → CO2 + Phosphopantetheine in the cytoplasm. N-[(R)-4'-Phosphopantothenoyl]-L-cysteine carboxy-lyase (EC 4.1.1.36), encoded by AAA028E20_AnnotatedGenome.CDS.1119 and AAA028E20_AnnotatedGenome.CDS.1119.
- ATP + Phosphopantetheine ⇌ PPi + Dephospho-CoA in the cytoplasm. ATP:pantetheine-4'-phosphate adenylyltransferase (EC 2.7.7.3), encoded by AAA028E20_AnnotatedGenome.CDS.1441.
- ATP + L-Cysteine + 4-phosphopantothenate → PPi + (R)-4'-Phosphopantothenoyl-L-cysteine + AMP in the cytoplasm. 4 Phosphopantothenate L cysteine ligase (EC 6.3.2.5), encoded by AAA028E20_AnnotatedGenome.CDS.1119.